# Cardiolipin Biosynthesis CL(i-13:0/a-17:0/i-18:0/a-17:0)[rac] (SMP0421218)

Organism: Mus musculus
Category: Metabolite Pathway / Metabolic

## Reactions among these elements
1. Dihydroxyacetone phosphate + NADH => Glycerol 3-phosphate + NAD; catalyst: Glycerol-3-phosphate dehydrogenase [NAD(+)], cytoplasmic (Gpd1)
2. Isotridecanoyl-CoA + Glycerol 3-phosphate => Coenzyme A + LysoPA(i-13:0/0:0); catalyst: Glycerol-3-phosphate acyltransferase
3. LysoPA(i-13:0/0:0) + Anteisoheptadecanoyl-CoA => PA(i-13:0/a-17:0) + Coenzyme A; catalyst: 1-Acyl-sn-glycerol-3-phosphate acyltransferase epsilon
4. Cytidine triphosphate + PA(i-13:0/a-17:0) => Pyrophosphate + CDP-DG(i-13:0/a-17:0); catalyst: Phosphatidate cytidylyltransferase 2
5. CDP-DG(i-13:0/a-17:0) + Glycerol 3-phosphate => PGP(i-13:0/a-17:0) + Cytidine monophosphate; catalyst: CDP-diacylglycerol--glycerol-3-phosphate 3-phosphatidyltransferase, mitochondrial

## Proteins
Glycerol-3-phosphate dehydrogenase [NAD(+)], cytoplasmic (Gpd1, P13707); Glycerol-3-phosphate dehydrogenase [NAD(+)], cytoplasmic (Gpd1, Q5DTS5); 1-Acyl-sn-glycerol-3-phosphate acyltransferase epsilon (Agpat5, Q9D1E8); 1-acyl-sn-glycerol-3-phosphate acyltransferase epsilon (Agpat5, Q8CGN6); Phosphatidate cytidylyltransferase 2 (Cds2, Q99L43); Phosphatidate cytidylyltransferase 2 (Cds2, Q6NSU1); CDP-diacylglycerol--glycerol-3-phosphate 3-phosphatidyltransferase, mitochondrial (Pgs1, Q8BHF7); CDP-diacylglycerol--glycerol-3-phosphate 3-phosphatidyltransferase, mitochondrial (Pgs1, Q8R4R7); Phosphatidylglycerophosphatase and protein-tyrosine phosphatase 1 (Ptpmt1, Q66GT5); Phosphatidylglycerophosphatase and protein-tyrosine phosphatase 1 (Ptpmt1, Q9D622); Glycerol-3-phosphate acyltransferase; Cardiolipin synthase

## Genes in the diagram
Gpam, Crls1

## Metabolites
Anteisoheptadecanoyl-CoA; CDP-DG(i-13:0/a-17:0); CDP-DG(i-18:0/a-17:0); Coenzyme A; Cytidine monophosphate; Cytidine triphosphate; Dihydroxyacetone phosphate; Glycerol 3-phosphate; Hydrogen Ion; Isotridecanoyl-CoA; LysoPA(i-13:0/0:0); NAD; NADH; PA(i-13:0/a-17:0); PG(16:0/16:0); PGP(i-13:0/a-17:0); Phosphate; Pyrophosphate; Water

## Summary
Cardiolipin (CL) is an important component of the inner mitochondrial membrane where it constitutes about 20% of the total lipid composition. It is essential for the optimal function of numerous enzymes that are involved in mitochondrial energy metabolism (Wikipedia). Cardiolipin biosynthesis occurs mainly in the mitochondria, but there also exists an alternative synthesis route for CDP-diacylglycerol that takes place in the endoplasmic reticulum. This second route may supplement this pathway. All membrane-localized enzymes are coloured dark green in the image. First, dihydroxyacetone phosphate (or glycerone phosphate) from glycolysis is used by the cytosolic enzyme glycerol-3-phosphate dehydrogenase [NAD(+)] to synthesize sn-glycerol 3-phosphate. Second, the mitochondrial outer membrane enzyme glycerol-3-phosphate acyltransferase esterifies an acyl-group to the sn-1 position of sn-glycerol 3-phosphate to form 1-acyl-sn-glycerol 3-phosphate (lysophosphatidic acid or LPA). Third, the enzyme 1-acyl-sn-glycerol-3-phosphate acyltransferase converts LPA into phosphatidic acid (PA or 1,2-diacyl-sn-glycerol 3-phosphate) by esterifying an acyl-group to the sn-2 position of the glycerol backbone. PA is then transferred to the inner mitochondrial membrane to continue cardiolipin synthesis. Fourth, magnesium-dependent phosphatidate cytidylyltransferase catalyzes the conversion of PA into CDP-diacylglycerol. Fifth, CDP-diacylglycerol--glycerol-3-phosphate 3-phosphatidyltransferase synthesizes phosphatidylglycerophosphate (PGP). Sixth, phosphatidylglycerophosphatase and protein-tyrosine phosphatase dephosphorylates PGP to form phosphatidylglycerol (PG). Last, cardiolipin synthase catalyzes the synthesis of cardiolipin by transferring a phosphatidyl group from a second CDP-diacylglycerol to PG. It requires a divalent metal cation cofactor.

## References
PMID 3027100, PMID 3755721, PMID 3015943, PMID 1721057, PMID 16682971, PMID 16141072